Biosynthesis of ansamycins in Polaromonas naphthalenivorans (strain CJ2)
Subsystem of Path2Models BMID000000141582, a genome-scale metabolic model of Polaromonas naphthalenivorans (strain CJ2). It holds 1 reaction and 3 genes.
The model assigns no subsystems; reactions are grouped by the KEGG pathway of their KEGG reaction, so a group may be only a fragment of its pathway. Arrows are two-way because the pipeline did not curate directions.

reaction | equation | compartment | EC | gene rule | PMID
MNXR60191_i: sedoheptulose-7-phosphate:D-glyceraldehyde-3-phosphate glycolaldehydetransferase | sedoheptulose 7-phosphate(2-) + 1-deoxy-1-imino-D-erythrose 4-phosphate <-> 3-amino-3-deoxy-D-fructose 6-phosphate + D-ribose 5-phosphate | intracellular | 2.2.1.-, 2.2.1.1 | Pnap_1984 or Pnap_4056 or Pnap_4499 | -